lipid IVA biosynthesis (H. pylori) in Opitutus sp. GAS368
Subsystem of Opitutus_sp_GAS368 (AuReMe/HoloInteract), a genome-scale metabolic model of Opitutus sp. GAS368. It holds 6 reactions and 8 genes.

- (3R)-3-hydroxyhexadecanoyl-[acp] + UDP-N-acetyl-α-D-glucosamine => UDP-3-O-[(3R)-3-hydroxyhexanoyl]-N-acetyl-α-D-glucosamine + a soluble [acyl-carrier protein] in the cytosol. acyl-ACP--UDP-N-acetylglucosamine O-acyltransferase, encoded by (BLU29_RS01435) or (BLU29_RS10000).
- UDP-3-O-[(3R)-3-hydroxyhexanoyl]-N-acetyl-α-D-glucosamine + H2O => UDP-3-O-[(3R)-3-hydroxy-hexadecanoyl]-α-D-glucosamine + acetate in the cytosol. UDP-3-O-[3-hydroxymyristoyl] N-acetylglucosamine deacetylase, encoded by BLU29_RS01440.
- a (3R)-3-hydroxyoctadecanoyl-[acp] + UDP-3-O-[(3R)-3-hydroxy-hexadecanoyl]-α-D-glucosamine => UDP-2-N-[(3R)-3-hydroxyoctadecanoyl]-3-O-[(3R)-3-hydroxyhexadecanoyl]-α-D-glucosamine + a soluble [acyl-carrier protein] + H+ in the cytosol. UDP-3-O-(3-hydroxymyristoyl)glucosamine N-acyltransferase, encoded by BLU29_RS12310.
- UDP-2-N-[(3R)-3-hydroxyoctadecanoyl]-3-O-[(3R)-3-hydroxyhexadecanoyl]-α-D-glucosamine + H2O => lipid X (H. pylori) + UMP + 2 H+ in the cytosol. UDP-2,3-diacylglucosamine diphosphatase LpxI, encoded by (BLU29_RS15460) or (BLU29_RS01645).
- lipid X (H. pylori) + UDP-2-N-[(3R)-3-hydroxyoctadecanoyl]-3-O-[(3R)-3-hydroxyhexadecanoyl]-α-D-glucosamine => lipid A disaccharide (H. pylori) + UDP + H+ in the cytosol. lipid-A-disaccharide synthase, encoded by BLU29_RS02495.
- lipid A disaccharide (H. pylori) + ATP => lipid IVA (H. pylori) + ADP + H+ in the cytosol. tetraacyldisaccharide 4'-kinase, encoded by BLU29_RS15935.